# De Novo Triacylglycerol Biosynthesis TG(24:0/20:1(11Z)/22:5(4Z,7Z,10Z,13Z,16Z)) (SMP0020317, PW021192)

Organism: Homo sapiens
Category: Metabolic

## Description
A triglyceride (TG, triacylglycerol, TAG, or triacylglyceride) is an ester derived from glycerol and three fatty acids. Triglycerides are the main constituents of body fat in humans and other animals, as well as vegetable fat. They are also present in the blood to enable the bidirectional transference of adipose fat and blood glucose from the liver, and are a major component of human skin oils. (Wikipedia) De novo biosynthesis of triglycerides is also known as the phosphatidic acid pathway, and it is mainly associated with the liver and adipose tissue. All membrane-localized enzymes are coloured dark green in the image. First, dihydroxyacetone phosphate (or glycerone phosphate) from glycolysis is used by the cytosolic enzyme glycerol-3-phosphate dehydrogenase [NAD(+)] to synthesize sn-glycerol 3-phosphate. Second, the mitochondrial outer membrane enzyme glycerol-3-phosphate acyltransferase esterifies an acyl-group to the sn-1 position of sn-glycerol 3-phosphate to form 1-acyl-sn-glycerol 3-phosphate (lysophosphatidic acid or LPA). The next three steps are localized to the endoplasmic reticulum membrane. The enzyme 1-acyl-sn-glycerol-3-phosphate acyltransferase converts LPA into phosphatidic acid (1,2-diacyl-sn-glycerol 3-phosphate) by esterifying an acyl-group to the sn-2 position of the glycerol backbone. Next, magnesium-dependent phosphatidate phosphatase catalyzes the conversion of phosphatidic acid into diacylglycerol. Last, the enzyme diacylglycerol O-acyltransferase synthesizes triacylglycerol from diacylglycerol and a fatty acyl-CoA.

## Reactions and transport
1. NADH + Dihydroxyacetone phosphate + Hydrogen Ion => NAD + Glycerol 3-phosphate; enzyme: Glycerol-3-phosphate dehydrogenase [NAD(+)], cytoplasmic (GPD1)
2. Tetracosanoyl-CoA + Glycerol 3-phosphate => Coenzyme A + LPA(24:0/0:0); enzyme: Glycerol-3-phosphate acyltransferase 1, mitochondrial (GPAM)
3. Gondoyl-CoA + LPA(24:0/0:0) => Coenzyme A + PA(24:0/20:1(11Z)); enzyme: 1-acyl-sn-glycerol-3-phosphate acyltransferase alpha (AGPAT1)
4. Water + PA(24:0/20:1(11Z)) => Phosphate + DG(24:0/20:1(11Z)/0:0); enzyme: Phosphatidate phosphatase LPIN1 (LPIN1)
5. Osbondoyl-CoA + DG(24:0/20:1(11Z)/0:0) => Coenzyme A + TG(24:0/20:1(11Z)/22:5(4Z,7Z,10Z,13Z,16Z)); enzyme: Diacylglycerol O-acyltransferase 1 (DGAT1)

## Linked pathways
Glycolysis via Dihydroxyacetone phosphate

## Proteins
Glycerol-3-phosphate acyltransferase 1, mitochondrial (GPAM, Q9HCL2); Glycerol-3-phosphate dehydrogenase [NAD(+)], cytoplasmic (GPD1, P21695); 1-acyl-sn-glycerol-3-phosphate acyltransferase alpha (AGPAT1, Q99943); Diacylglycerol O-acyltransferase 1 (DGAT1, O75907); Phosphatidate phosphatase LPIN1 (LPIN1, Q14693)

## Metabolites
Coenzyme A; DG(24:0/20:1(11Z)/0:0); Dihydroxyacetone phosphate; Glycerol 3-phosphate; Gondoyl-CoA; Hydrogen Ion; LPA(24:0/0:0); NAD; NADH; Osbondoyl-CoA; PA(24:0/20:1(11Z)); Phosphate; TG(24:0/20:1(11Z)/22:5(4Z,7Z,10Z,13Z,16Z)); Tetracosanoyl-CoA; Water

## References
PMID 18238778, PMID 21873652, PMID 16214399, PMID 8944226, PMID 24549054, PMID 7772607, PMID 14702039, PMID 17974005